One subsystem of AGORA2 Actinobacillus pleuropneumoniae serovar 3 str JL03, a genome-scale metabolic model of Actinobacillus pleuropneumoniae serovar 3 str JL03, version 2.01: 3 reactions and 3 genes.

- ATP + Dimethylallyl diphosphate + proton <-> Isopentenyladenosine-5-triphosphate + Diphosphate in the cytosol. 2-Isopentenyl-diphosphate:ATP delta2-isopentenyltransferase, encoded by APJL_RS09720 or WP_012263434.1.
- O-Acetyl-L-serine + trans-Zeatin <-> Acetate + proton + Lupinate in the cytosol. O-Acetyl-L-serine acetate-lyase (adding N6-substituted adenine), encoded by WP_012262887.1.
- ADP + Dimethylallyl diphosphate + proton <-> Isopnetenyladenosine-5-diphosphate + Diphosphate in the cytosol. 2-Isopentenyl-diphosphate:ADP delta2-isopentenyltransferase, encoded by APJL_RS09720 or WP_012263434.1.

Subsystem: Zeatin biosynthesis